Membrane Lipid Metabolism in Achromobacter xylosoxidans
Subsystem of Achromobacter xylosoxidans EHA_G1407 (cristalzucsd/Achromobacter_xylosoxidans), a genome-scale metabolic model of Achromobacter xylosoxidans. It holds 43 reactions and 43 genes.
The model file names no subsystems; reactions are grouped by the subsystem or pathway that their identifiers have in BiGG, VMH, KEGG or MetaCyc, so a group may be only a fragment of its pathway.

- Stearoyl-CoA (n-C18:0CoA) + Flavin adenine dinucleotide oxidized <-> Flavin adenine dinucleotide reduced + Trans-Octadec-2-enoyl-CoA in the cytoplasm. Acyl-CoA dehydrogenase (octadecanoyl-CoA), encoded by fig|222.368.peg.1729.
- (S)-3-Hydroxyoctadecanoyl-CoA <-> Trans-Octadec-2-enoyl-CoA + H2O in the cytoplasm. 3-hydroxyacyl-CoA dehydratase (3-hydroxyoctadecanoyl-CoA) (EC 4.2.1.134, 4.2.1.17), encoded by fig|222.368.peg.5781 or fig|222.368.peg.5782 or fig|222.368.peg.5606 or fig|222.368.peg.3270 or fig|222.368.peg.3254 or fig|222.368.peg.1957 or fig|222.368.peg.5845 or fig|222.368.peg.726 or fig|222.368.peg.904 or fig|222.368.peg.1024 or fig|222.368.peg.1727 or fig|222.368.peg.1710 or fig|222.368.peg.4266.
- Octadecenoyl-CoA (n-C18:1CoA) <-> Trans-Octadec-2-enoyl-CoA in the cytoplasm. 3-cis-2-trans-enoyl-CoA isomerase (EC 5.3.3.8), encoded by fig|222.368.peg.1727.
- Dodecanoyl-CoA (n-C12:0CoA) + Flavin adenine dinucleotide oxidized <-> Flavin adenine dinucleotide reduced + Trans-Dodec-2-enoyl-CoA in the cytoplasm. Acyl-CoA dehydrogenase (dodecanoyl-CoA) (EC 1.3.99.3, 1.3.99.-, 1.3.3.6, 1.3.8.8, 1.3.8.7), encoded by fig|222.368.peg.3256 or fig|222.368.peg.728 or fig|222.368.peg.2658.
- (S)-3-Hydroxydodecanoyl-CoA <-> H2O + Trans-Dodec-2-enoyl-CoA in the cytoplasm. 3-hydroxyacyl-CoA dehydratase (3-hydroxydodecanoyl-CoA) (EC 4.2.1.17, 4.2.1.74), encoded by fig|222.368.peg.5781 or fig|222.368.peg.5782 or fig|222.368.peg.5606 or fig|222.368.peg.3270 or fig|222.368.peg.3254 or fig|222.368.peg.1957 or fig|222.368.peg.5845 or fig|222.368.peg.726 or fig|222.368.peg.904 or fig|222.368.peg.1024 or fig|222.368.peg.1727 or fig|222.368.peg.1710 or fig|222.368.peg.4266.
- Octanoyl-CoA (n-C8:0CoA) + Flavin adenine dinucleotide oxidized <-> Flavin adenine dinucleotide reduced + Trans-Oct-2-enoyl-CoA in the cytoplasm. Acyl-CoA dehydrogenase (octanoyl-CoA) (EC 1.3.99.3, 1.3.99.-, 1.3.3.6, 1.3.8.8, 1.3.8.7), encoded by fig|222.368.peg.3256 or fig|222.368.peg.728 or fig|222.368.peg.2658.
- (S)-3-Hydroxyoctanoyl-CoA <-> H2O + Trans-Oct-2-enoyl-CoA in the cytoplasm. 3-hydroxyacyl-CoA dehydratase (3-hydroxyoctanoyl-CoA) (EC 4.2.1.17, 4.2.1.74), encoded by fig|222.368.peg.5781 or fig|222.368.peg.5782 or fig|222.368.peg.5782 or fig|222.368.peg.5606 or fig|222.368.peg.5606 or fig|222.368.peg.5606 or fig|222.368.peg.1957 or fig|222.368.peg.1957 or fig|222.368.peg.726 or fig|222.368.peg.904 or fig|222.368.peg.904 or fig|222.368.peg.1727 or fig|222.368.peg.1725 or fig|222.368.peg.1710 or fig|222.368.peg.4266.
- Hexanoyl-CoA (n-C6:0CoA) + Flavin adenine dinucleotide oxidized <-> Flavin adenine dinucleotide reduced + Trans-Hex-2-enoyl-CoA in the cytoplasm. Acyl-CoA dehydrogenase (hexanoyl-CoA) (EC 1.3.99.3), encoded by fig|222.368.peg.1729.
- (S)-3-Hydroxyhexanoyl-CoA <-> Trans-Hex-2-enoyl-CoA + H2O in the cytoplasm. 3-hydroxyacyl-CoA dehydratase (3-hydroxyhexanoyl-CoA) (EC 4.2.1.17, 4.2.1.74), encoded by fig|222.368.peg.5781 or fig|222.368.peg.5782 or fig|222.368.peg.5782 or fig|222.368.peg.5606 or fig|222.368.peg.5606 or fig|222.368.peg.5606 or fig|222.368.peg.1957 or fig|222.368.peg.1957 or fig|222.368.peg.726 or fig|222.368.peg.904 or fig|222.368.peg.904 or fig|222.368.peg.1727 or fig|222.368.peg.1725 or fig|222.368.peg.1710 or fig|222.368.peg.4266.
- Decanoyl-CoA (n-C10:0CoA) + Flavin adenine dinucleotide oxidized <-> Flavin adenine dinucleotide reduced + Trans-Dec-2-enoyl-CoA in the cytoplasm. Acyl-CoA dehydrogenase (decanoyl-CoA) (EC 1.3.99.3), encoded by fig|222.368.peg.1729.
- (S)-3-Hydroxydecanoyl-CoA <-> Trans-Dec-2-enoyl-CoA + H2O in the cytoplasm. 3-hydroxyacyl-CoA dehydratase (3-hydroxydecanoyl-CoA) (EC 4.2.1.17, 4.2.1.74), no gene assigned.
- Tetradecanoyl-CoA (n-C14:0CoA) + Flavin adenine dinucleotide oxidized <-> Flavin adenine dinucleotide reduced + Trans-Tetradec-2-enoyl-CoA in the cytoplasm. Acyl-CoA dehydrogenase (tetradecanoyl-CoA) (EC 1.3.99.3, 1.3.8.9, 1.3.99.-, 1.3.3.6, 1.3.8.8, 1.3.8.7), encoded by fig|222.368.peg.3256 or fig|222.368.peg.728 or fig|222.368.peg.2658.
- (S)-3-Hydroxytetradecanoyl-CoA <-> H2O + Trans-Tetradec-2-enoyl-CoA in the cytoplasm. 3-hydroxyacyl-CoA dehydratase (3-hydroxytetradecanoyl-CoA) (EC 4.2.1.17, 4.2.1.74), no gene assigned.
- Tetradecenoyl-CoA (n-C14:1CoA) <-> Trans-Tetradec-2-enoyl-CoA in the cytoplasm. 3-cis-2-trans-enoyl-CoA isomerase (EC 5.3.3.8), encoded by fig|222.368.peg.1727.
- H+ + 3-Oxooctadecanoyl-CoA + Nicotinamide adenine dinucleotide - reduced <-> (S)-3-Hydroxyoctadecanoyl-CoA + Nicotinamide adenine dinucleotide in the cytoplasm. 3-hydroxyacyl-CoA dehydrogenase (3-oxooctadecanoyl-CoA), peroxisomal (EC 1.1.1.35), encoded by fig|222.368.peg.5163 or fig|222.368.peg.1969 or fig|222.368.peg.1725 or fig|222.368.peg.2614.
- 3-Oxooctadecanoyl-CoA + Coenzyme A <-> Acetyl-CoA + Palmitoyl-CoA (n-C16:0CoA) in the cytoplasm. Acetyl-CoA acyltransferase (hexadecanoyl-CoA), (r), encoded by fig|222.368.peg.1728 or fig|222.368.peg.1146.
- Acetyl-CoA + ATP + Bicarbonate -> H+ + ADP + Phosphate + Malonyl CoA in the cytoplasm. Acetyl-CoA carboxylase (EC 6.4.1.2), encoded by (fig|222.368.peg.2579 and fig|222.368.peg.1682) or fig|222.368.peg.2425 or fig|222.368.peg.529.
- Malonyl CoA + Acyl carrier protein <-> Malonyl-[acyl-carrier protein] + Coenzyme A in the cytoplasm. Malonyl-CoA-ACP transacylase (EC 2.3.1.85, 2.3.1.86, 2.3.1.0, 2.3.1.39, 2.3.1.-), encoded by fig|222.368.peg.2593.
- H+ + Acetyl-ACP + Malonyl-[acyl-carrier protein] -> Acetoacetyl-ACP + CO2 + Acyl carrier protein in the cytoplasm. Beta-ketoacyl-ACP synthase (EC 2.3.1.180, 2.3.1.85, 2.3.1.86, 2.3.1.179, 2.3.1.-, 2.3.1.41), encoded by fig|222.368.peg.2596.
- Acetyl-CoA + Acyl carrier protein <-> Acetyl-ACP + Coenzyme A in the cytoplasm. Acetyl-CoA ACP transacylase (EC 2.3.1.180, 2.3.1.85, 2.3.1.86, 2.3.1.179, 2.3.1.-, 2.3.1.38, 2.3.1.41), encoded by fig|222.368.peg.2596 or fig|222.368.peg.2592 or fig|222.368.peg.4988.
- H+ + Malonyl-[acyl-carrier protein] -> Acetyl-ACP + CO2 in the cytoplasm. Malonyl-ACP decarboxylase (EC 4.1.1.87), encoded by fig|222.368.peg.2596.
- H+ + Acetyl-CoA + Malonyl-[acyl-carrier protein] -> Acetoacetyl-ACP + Coenzyme A + CO2 in the cytoplasm. Beta-ketoacyl-ACP synthase (2) (EC 2.3.1.180), encoded by fig|222.368.peg.2592.
- Acetyl-CoA + Tetradecanoyl-CoA (n-C14:0CoA) <-> 3-Oxohexadecanoyl-CoA + Coenzyme A in the cytoplasm. Acetyl-CoA C-acyltransferase (tetradecanoyl-CoA) (r) (EC 2.3.1.9, 2.3.1.16, 2.3.1.155), encoded by fig|222.368.peg.431 or fig|222.368.peg.1925 or fig|222.368.peg.727 or fig|222.368.peg.1017 or fig|222.368.peg.4945 or fig|222.368.peg.4938 or fig|222.368.peg.1728 or fig|222.368.peg.1724 or fig|222.368.peg.2660 or fig|222.368.peg.1146.
- 3-Oxohexadecanoyl-CoA + H+ + Nicotinamide adenine dinucleotide - reduced <-> Nicotinamide adenine dinucleotide + (S)-3-Hydroxyhexadecanoyl-CoA in the cytoplasm. 3-hydroxyacyl-CoA dehydrogenase (3-oxohexadecanoyl-CoA) (EC 1.1.1.35, 1.1.1.211), encoded by fig|222.368.peg.5163 or fig|222.368.peg.1969 or fig|222.368.peg.726 or fig|222.368.peg.726 or fig|222.368.peg.1725 or fig|222.368.peg.2614.
- (S)-3-Hydroxyhexadecanoyl-CoA <-> H2O + Trans-Hexadec-2-enoyl-CoA in the cytoplasm. 3-hydroxyacyl-CoA dehydratase (3-hydroxyhexadecanoyl-CoA) (EC 4.2.1.17, 4.2.1.74), encoded by fig|222.368.peg.1727.
- Palmitoyl-CoA (n-C16:0CoA) + Flavin adenine dinucleotide oxidized <-> Flavin adenine dinucleotide reduced + Trans-Hexadec-2-enoyl-CoA in the cytoplasm. Acyl-CoA dehydrogenase (hexadecanoyl-CoA) (EC 1.3.99.3, 1.3.8.9, 1.3.99.-, 1.3.3.6, 1.3.8.8, 1.3.8.7), encoded by fig|222.368.peg.3256 or fig|222.368.peg.728 or fig|222.368.peg.2658.
- Hexadecenoyl-CoA (n-C16:1CoA) <-> Trans-Hexadec-2-enoyl-CoA in the cytoplasm. 3-cis-2-trans-enoyl-CoA isomerase (EC 5.3.3.8), encoded by fig|222.368.peg.1727.
- Acetyl-CoA + Butanoyl-CoA <-> 3-Oxohexanoyl-CoA + Coenzyme A in the cytoplasm. Acetyl-CoA C-acyltransferase (butanoyl-CoA) (r) (EC 2.3.1.9, 2.3.1.16), encoded by fig|222.368.peg.431 or fig|222.368.peg.1925 or fig|222.368.peg.727 or fig|222.368.peg.1017 or fig|222.368.peg.4945 or fig|222.368.peg.4938 or fig|222.368.peg.1728 or fig|222.368.peg.1724 or fig|222.368.peg.2660 or fig|222.368.peg.1146.
- H+ + 3-Oxohexanoyl-CoA + Nicotinamide adenine dinucleotide - reduced <-> Nicotinamide adenine dinucleotide + (S)-3-Hydroxyhexanoyl-CoA in the cytoplasm. 3-hydroxyacyl-CoA dehydrogenase (3-oxohexanoyl-CoA) (EC 1.1.1.35, 1.1.1.211), encoded by fig|222.368.peg.5163 or fig|222.368.peg.1969 or fig|222.368.peg.1725 or fig|222.368.peg.2614.
- Acetyl-CoA + Hexanoyl-CoA (n-C6:0CoA) <-> 3-Oxooctanoyl-CoA + Coenzyme A in the cytoplasm. Acetyl-CoA C-acyltransferase (hexanoyl-CoA) (r) (EC 2.3.1.9), encoded by fig|222.368.peg.1146.
- H+ + 3-Oxooctanoyl-CoA + Nicotinamide adenine dinucleotide - reduced <-> Nicotinamide adenine dinucleotide + (S)-3-Hydroxyoctanoyl-CoA in the cytoplasm. 3-hydroxyacyl-CoA dehydrogenase (3-oxooctanoyl-CoA) (EC 1.1.1.35, 1.1.1.211), encoded by fig|222.368.peg.5163 or fig|222.368.peg.1969 or fig|222.368.peg.726 or fig|222.368.peg.1727 or fig|222.368.peg.1725 or fig|222.368.peg.2614.
- Acetyl-CoA + Octanoyl-CoA (n-C8:0CoA) <-> 3-Oxodecanoyl-CoA + Coenzyme A in the cytoplasm. Acetyl-CoA C-acyltransferase (octanoyl-CoA) (r) (EC 2.3.1.9, 2.3.1.16), encoded by fig|222.368.peg.431 or fig|222.368.peg.1925 or fig|222.368.peg.727 or fig|222.368.peg.1017 or fig|222.368.peg.4945 or fig|222.368.peg.4938 or fig|222.368.peg.1728 or fig|222.368.peg.1724 or fig|222.368.peg.2660 or fig|222.368.peg.1146.
- H+ + 3-Oxodecanoyl-CoA + Nicotinamide adenine dinucleotide - reduced <-> Nicotinamide adenine dinucleotide + (S)-3-Hydroxydecanoyl-CoA in the cytoplasm. 3-hydroxyacyl-CoA dehydrogenase (3-oxodecanoyl-CoA) (EC 1.1.1.35, 1.1.1.211), encoded by fig|222.368.peg.5163 or fig|222.368.peg.1969 or fig|222.368.peg.726 or fig|222.368.peg.726 or fig|222.368.peg.1725 or fig|222.368.peg.2614.
- Acetyl-CoA + Decanoyl-CoA (n-C10:0CoA) <-> 3-Oxododecanoyl-CoA + Coenzyme A in the cytoplasm. Acetyl-CoA C-acyltransferase (decanoyl-CoA) (r) (EC 2.3.1.9), encoded by fig|222.368.peg.1146.
- H+ + 3-Oxododecanoyl-CoA + Nicotinamide adenine dinucleotide - reduced <-> Nicotinamide adenine dinucleotide + (S)-3-Hydroxydodecanoyl-CoA in the cytoplasm. 3-hydroxyacyl-CoA dehydrogenase (3-oxododecanoyl-CoA) (EC 1.1.1.35, 1.1.1.211), encoded by fig|222.368.peg.5163 or fig|222.368.peg.1969 or fig|222.368.peg.726 or fig|222.368.peg.726 or fig|222.368.peg.1725 or fig|222.368.peg.2614.
- Acetyl-CoA + Dodecanoyl-CoA (n-C12:0CoA) <-> 3-Oxotetradecanoyl-CoA + Coenzyme A in the cytoplasm. Acetyl-CoA C-acyltransferase (dodecanoyl-CoA) (r) (EC 2.3.1.9, 2.3.1.16), encoded by fig|222.368.peg.431 or fig|222.368.peg.1925 or fig|222.368.peg.727 or fig|222.368.peg.1017 or fig|222.368.peg.4945 or fig|222.368.peg.4938 or fig|222.368.peg.1728 or fig|222.368.peg.1724 or fig|222.368.peg.2660 or fig|222.368.peg.1146.
- H+ + 3-Oxotetradecanoyl-CoA + Nicotinamide adenine dinucleotide - reduced <-> Nicotinamide adenine dinucleotide + (S)-3-Hydroxytetradecanoyl-CoA in the cytoplasm. 3-hydroxyacyl-CoA dehydrogenase (3-oxotetradecanoyl-CoA) (EC 1.1.1.35, 1.1.1.211), encoded by fig|222.368.peg.5163 or fig|222.368.peg.1969 or fig|222.368.peg.726 or fig|222.368.peg.726 or fig|222.368.peg.1725 or fig|222.368.peg.2614.
- 2 Acetyl-CoA <-> Acetoacetyl-CoA + Coenzyme A in the cytoplasm. Acetyl-CoA C-acetyltransferase (EC 2.3.1.9), encoded by fig|222.368.peg.1146.
- H+ + Acetoacetyl-CoA + Nicotinamide adenine dinucleotide - reduced <-> (S)-3-Hydroxybutanoyl-CoA + Nicotinamide adenine dinucleotide in the cytoplasm. 3-hydroxyacyl-CoA dehydrogenase (acetoacetyl-CoA) (EC 1.1.1.35), encoded by fig|222.368.peg.5163 or fig|222.368.peg.1969 or fig|222.368.peg.1725 or fig|222.368.peg.2614 or fig|222.368.peg.726 or fig|222.368.peg.1160 or fig|222.368.peg.1727.
- (S)-3-Hydroxybutanoyl-CoA <-> H2O + Crotonoyl-CoA in the cytoplasm. 3-hydroxyacyl-CoA dehydratase (3-hydroxybutanoyl-CoA) (EC 4.2.1.150, 4.2.1.17, 4.2.1.55), encoded by fig|222.368.peg.5781 or fig|222.368.peg.5782 or fig|222.368.peg.5782 or fig|222.368.peg.5606 or fig|222.368.peg.5606 or fig|222.368.peg.5606 or fig|222.368.peg.1957 or fig|222.368.peg.1957 or fig|222.368.peg.726 or fig|222.368.peg.904 or fig|222.368.peg.904 or fig|222.368.peg.1727 or fig|222.368.peg.1725 or fig|222.368.peg.1710 or fig|222.368.peg.4266.
- Flavin adenine dinucleotide reduced + Crotonoyl-CoA -> Butanoyl-CoA + Flavin adenine dinucleotide oxidized in the cytoplasm. Acyl-CoA dehydrogenase (butanoyl-CoA), encoded by fig|222.368.peg.2178.
- Butanoyl-CoA + Flavin adenine dinucleotide oxidized -> Flavin adenine dinucleotide reduced + Crotonoyl-CoA in the cytoplasm. Acyl-CoA dehydrogenase (butanoyl-CoA) (EC 1.3.99.3, 1.3.8.1, 1.3.99.-, 1.3.3.6, 1.3.8.7), encoded by fig|222.368.peg.2178 or fig|222.368.peg.2657.
- Acetyl-CoA + Oxalate <-> Acetate + Oxalyl-CoA in the cytoplasm. Acetyl-CoA:oxalate CoA-transferase, encoded by fig|222.368.peg.5162.

Genes: fig|222.368.peg.2579, fig|222.368.peg.1682, fig|222.368.peg.2425, fig|222.368.peg.529, fig|222.368.peg.2596, fig|222.368.peg.5163, fig|222.368.peg.1969, fig|222.368.peg.726, fig|222.368.peg.1725, fig|222.368.peg.2614, fig|222.368.peg.5781, fig|222.368.peg.5782, fig|222.368.peg.5606, fig|222.368.peg.1957, fig|222.368.peg.904, fig|222.368.peg.1727, fig|222.368.peg.1710, fig|222.368.peg.4266, fig|222.368.peg.2593, fig|222.368.peg.2592, fig|222.368.peg.4988, fig|222.368.peg.431, fig|222.368.peg.1925, fig|222.368.peg.727, fig|222.368.peg.1017, fig|222.368.peg.4945, fig|222.368.peg.4938, fig|222.368.peg.1728, fig|222.368.peg.1724, fig|222.368.peg.2660, fig|222.368.peg.1146, fig|222.368.peg.3270, fig|222.368.peg.3254, fig|222.368.peg.5845, fig|222.368.peg.1024, fig|222.368.peg.1160, fig|222.368.peg.3256, fig|222.368.peg.728, fig|222.368.peg.2658, fig|222.368.peg.1729, fig|222.368.peg.2178, fig|222.368.peg.5162, fig|222.368.peg.2657